Reactions with no subsystem in Streptococcus pneumoniae (strain ATCC 700669 / Spain 23F-1) (part 4 of 4)
Subsystem of Path2Models BMID000000141326, a genome-scale metabolic model of Streptococcus pneumoniae (strain ATCC 700669 / Spain 23F-1). It holds 516 reactions and 273 genes.

reaction | equation | compartment | EC | gene rule | PMID
MNXR5724_i: 3-Hydroxy-2-methylpropanoyl-CoA hydrolase | H(+) + CoA + 3-hydroxy-2-isobutyrate <-> 3-hydroxy-2-methylpropanoyl-CoA(4-) + H2O | intracellular | 3.1.2.4 | MetaCyc_GJFJ_384_MONOMER | -
MNXR6217_i: 3-isopropylmalate dehydratase | (2S)-2-isopropylmalate(2-) <-> (2R,3S)-3-isopropylmalate(2-) | intracellular | 4.2.1.33 | SPN23F_11500 | -
MNXR61974_i | H(+) + 2,4-dinitrophenyl-S-glutathione + Cl(-) <-> 1-chloro-2,4-dinitrobenzene + glutathione | intracellular | 2.5.1.18 | MetaCyc_GJFJ_1453_MONOMER | -
MNXR59599_i: S-(2-Hydroxyacyl)glutathione hydrolase | H2O + S-(2-hydroxyacyl)glutathione <-> glutathione + 2-hydroxy carboxylate | intracellular | 3.1.2.6 | MetaCyc_GJFJ_1580_MONOMER | -
MNXR20655_i | 2 glutathione + an oxidized glutaredoxin <-> glutathione disulfide(2-) + a reduced glutaredoxin | intracellular | 1.8.4.- | - | -
MNXR63158_i | glutathione + 4-hydroxynon-2-enal <-> 4-hydroxy-2-nonenal-glutathione conjugate | intracellular | 2.5.1.18 | MetaCyc_GJFJ_1453_MONOMER | -
MNXR20437_i | glutathione + RX <-> HX + a glutathione-toxin conjugate | intracellular | 2.5.1.18 | MetaCyc_GJFJ_1453_MONOMER | -
MNXR20792_i | (S)-4,5-dihydroxypentane-2,3-dione <-> (2S,4S)-2-methyl-2,4-dihydroxydihydrofuran-3-one | intracellular | - | - | -
MNXR20794_i | H2O + (2S,4S)-2-methyl-2,4-dihydroxydihydrofuran-3-one <-> (2S,4S)-2-methyl-2,3,3,4-tetrahydroxytetrahydrofuran | intracellular | - | - | -
MNXR24096_i | H(+) + 3-isopropenyl-6-oxoheptanoate <-> 7-hydroxy-4-isopropenyl-7-methyloxepan-2-one | intracellular | 1.14.13.105 | - | -
MNXR63184_i | 2-acylglycerol <-> a monoacylglycerol | intracellular | - | - | -
MNXR62621_i | H(+) + Fe(2+) + hydrogen peroxide <-> Fe(3+) + H2O + hydroxyl | intracellular | - | - | -
MNXR62371_i | H(+) + 8-oxo-GTP <-> GTP + hydroxyl | intracellular | - | - | -
MNXR62372_i | H(+) + 8-oxo-dGTP <-> dGTP(3-) + hydroxyl | intracellular | - | - | -
MNXR22215_i | 2 Fe(2+) + 2 dioxygen <-> 2 Fe(3+) + 2 superoxide | intracellular | - | - | -
MNXR4893_i: superoxide:superoxide oxidoreductase | 2 H(+) + 2 superoxide <-> hydrogen peroxide + dioxygen | intracellular | 1.15.1.1 | MetaCyc_GJFJ_683_MONOMER | -
MNXR55552_i | H(+) + guanosine 3',5'-bis(diphosphate) + AMP <-> ATP + GDP(2-) | intracellular | 2.7.6.5 | MetaCyc_GJFJ_1579_MONOMER | -
MNXR63988_i | H2O + dGDP + an oxidized NrdH glutaredoxin-like protein <-> GDP(2-) + a reduced NrdH glutaredoxin-like protein | intracellular | 1.17.4.- | - | -
MNXR63987_i | H2O + dADP + an oxidized NrdH glutaredoxin-like protein <-> ADP + a reduced NrdH glutaredoxin-like protein | intracellular | 1.17.4.- | - | -
MNXR62119_i | CDP + an oxidized NrdH glutaredoxin-like protein <-> H2O + dCDP + a reduced NrdH glutaredoxin-like protein | intracellular | 1.17.4.- | - | -
MNXR63986_i | UDP + a reduced NrdH glutaredoxin-like protein <-> H2O + dUDP + an oxidized NrdH glutaredoxin-like protein | intracellular | 1.17.4.- | - | -
MNXR37040_i: beta-Lactamhydrolase | beta-lactam + H2O <-> a substituted β-amino acid | intracellular | 3.5.2.6 | MetaCyc_GJFJ_1362_MONOMER | -
MNXR20567_i | H(+) + N-acetyl-D-glucosamine 6-phosphate + ADP <-> N-acetyl-beta-D-glucosamine + ATP | intracellular | 2.7.1.59 | MetaCyc_GJFJ_600_MONOMER | -
MNXR63890_i | N-acetyl-beta-D-glucosamine + 1,6-anhydro-N-acetyl-beta-muramate <-> N-acetyl-β-D-glucosamine(anhydrous)-N-acetylmuramate + H2O | intracellular | 3.2.1.52 | MetaCyc_GJFJ_74_MONOMER or MetaCyc_GJFJ_2124_MONOMER | -
MNXR61542_i | H(+) + a 3-D-glucosyl-1,2-diacylglycerol + UDP <-> UDP-D-glucose(2-) + 1,2-diacyl-sn-glycerol | intracellular | 2.4.1.157 | MetaCyc_GJFJ_976_MONOMER | -
MNXR56429_i | H(+) + serine zwitterion + phosphate <-> H(+) + O-phosphonatooxyserine(2-) + H2O | intracellular | 3.1.3.3 | MetaCyc_GJFJ_1213_MONOMER | -
MNXR63918_i | H2O + 3-trans,5-cis-tetradecadienoyl-CoA <-> H(+) + CoA + 3-trans,5-cis-tetradecadienoate | intracellular | 3.1.2.- | - | -
MNXR63919_i | 3-trans,5-cis-tetradecadienoyl-CoA <-> 2-trans,5-cis-tetradecadienoyl-CoA | intracellular | - | - | -
MNXR24269_i | H2O + 2-trans,5-cis-tetradecadienoyl-CoA <-> 3-hydroxy-5-cis-tetradecenoyl-CoA | intracellular | - | MetaCyc_GJFJ_384_MONOMER | -
MNXR19561_i | H(+) + ADP + a protein-L-tyrosine phosphate <-> ATP + a [protein]-L-tyrosine | intracellular | 2.7.10.1, 2.7.10.2 | MetaCyc_GJFJ_321_MONOMER | -
MNXR20666_i | H2O + a protein-L-tyrosine phosphate <-> a [protein]-L-tyrosine + phosphate | intracellular | 3.1.3.48 | MetaCyc_GJFJ_319_MONOMER or MetaCyc_GJFJ_1995_MONOMER | -
MNXR61721_i | H2O + a dextran <-> glucose | intracellular | 3.2.1.70 | MetaCyc_GJFJ_315_MONOMER | -
MNXR61672_i | starch + H2O <-> glucose + beta-maltose | intracellular | 3.2.1.1 | MetaCyc_GJFJ_948_MONOMER | -
MNXR62565_i | starch + H2O <-> D-glucopyranose + linear maltodextrin + beta-maltose | intracellular | 3.2.1.- | MetaCyc_GJFJ_948_MONOMER | -
MNXR61690_i | alpha,alpha-trehalose + linear maltodextrin <-> a maltooligosyl-trehalose | intracellular | 3.2.1.141 | MetaCyc_GJFJ_948_MONOMER | -
MNXR61837_i | linear maltodextrin <-> a maltooligosyl-trehalose | intracellular | 5.4.99.15 | - | -
MNXR62566_i | linear maltodextrin + alpha-D-glucose <-> linear maltodextrin + beta-maltose | intracellular | 2.4.1.25 | MetaCyc_GJFJ_2084_MONOMER | -
MNXR59286_i: 1,4-alpha-D-Glucan:orthophosphate alpha-D-glucosyltransferase | linear maltodextrin + phosphate <-> linear maltodextrin + alpha-D-glucose 1-phosphate(2-) | intracellular | 2.4.1.1 | MetaCyc_GJFJ_88_MONOMER or MetaCyc_GJFJ_1333_MONOMER or MetaCyc_GJFJ_2083_MONOMER | -
MNXR63227_i | H2O + glycogen <-> linear maltodextrin | intracellular | 3.2.1.68 | - | -
MNXR37629_i | a long-linear glucan + phosphate <-> a long-linear glucan + alpha-D-glucose 1-phosphate(2-) | intracellular | 2.4.1.1 | MetaCyc_GJFJ_88_MONOMER or MetaCyc_GJFJ_1333_MONOMER or MetaCyc_GJFJ_2083_MONOMER | -
MNXR22479_i | a large-branched glucan + H2O <-> a long-linear glucan | intracellular | 3.2.1.41 | MetaCyc_GJFJ_1013_MONOMER | -
MNXR22480_i | H2O + a long-linear glucan <-> a short glucan | intracellular | 3.2.1.1 | MetaCyc_GJFJ_948_MONOMER | -
MNXR22483_i | a long-linear glucan + alpha-D-glucose <-> a short glucan | intracellular | 2.4.1.25 | MetaCyc_GJFJ_2084_MONOMER | -
MNXR37145_i | alpha-maltotetraose + alpha-D-glucose 1-phosphate(2-) <-> glycogen + phosphate | intracellular | 2.4.1.1 | MetaCyc_GJFJ_88_MONOMER or MetaCyc_GJFJ_1333_MONOMER or MetaCyc_GJFJ_2083_MONOMER | -
MNXR22897_i | glycogen <-> a glucosylated glycogenin | intracellular | 2.4.1.18 | MetaCyc_GJFJ_1015_MONOMER | -
MNXR61970_i | alpha-D-glucose <-> glycogen | intracellular | 2.4.1.18 | MetaCyc_GJFJ_1015_MONOMER | -
MNXR61973_i | limit dextrin + alpha-D-glucose 1-phosphate(2-) <-> glycogen + phosphate | intracellular | 2.4.1.1 | MetaCyc_GJFJ_88_MONOMER or MetaCyc_GJFJ_1333_MONOMER or MetaCyc_GJFJ_2083_MONOMER | -
MNXR37839_i | alpha-D-glucose 1-phosphate(2-) <-> a debranched limit dextrin + phosphate | intracellular | 2.4.1.1 | MetaCyc_GJFJ_88_MONOMER or MetaCyc_GJFJ_1333_MONOMER or MetaCyc_GJFJ_2083_MONOMER | -
MNXR19762_i | beta-D-glucose + a debranched limit dextrin <-> a limit dextrin with short branches + H2O | intracellular | 3.2.1.33 | - | -
MNXR63669_i | limit dextrin <-> a limit dextrin with short branches | intracellular | 2.4.1.25 | MetaCyc_GJFJ_2084_MONOMER | -
MNXR63884_i | H2O + limit dextrin <-> alpha-maltotetraose + a debranched limit dextrin | intracellular | 3.2.1.33 | MetaCyc_GJFJ_258_MONOMER | -
MNXR39730_i | beta-D-glucose + alpha-maltotetraose <-> alpha-maltotriose + beta-maltose | intracellular | 2.4.1.25 | MetaCyc_GJFJ_2084_MONOMER | -
MNXR39720_i | H2O + alpha-maltotriose <-> beta-maltose + alpha-D-glucose | intracellular | 3.2.1.20 | MetaCyc_GJFJ_948_MONOMER | -
MNXR61972_i | ADP + alpha-D-glucose <-> ADP-D-glucose + alpha-D-glucose | intracellular | 2.4.1.21 | MetaCyc_GJFJ_1018_MONOMER | -
MNXR63373_i | alpha-D-glucose <-> starch | intracellular | 2.4.1.18 | MetaCyc_GJFJ_1015_MONOMER | -
MNXR22478_i | starch + H2O <-> a large-branched glucan | intracellular | 3.2.1.1 | MetaCyc_GJFJ_948_MONOMER | -
MNXR61869_i | H2O + alpha-D-glucose <-> alpha-maltopentaose + alpha-D-glucose | intracellular | 3.2.1.1 | MetaCyc_GJFJ_948_MONOMER or MetaCyc_GJFJ_1303_MONOMER | -
MNXR61734_i | H2O + alpha-D-glucose <-> alpha-maltohexaose + alpha-D-glucose | intracellular | 3.2.1.1, 3.2.1.98 | MetaCyc_GJFJ_948_MONOMER | -
MNXR63885_i | phosphate + alpha-D-glucose <-> alpha-D-glucose 1-phosphate(2-) + alpha-D-glucose | intracellular | 2.4.1.1 | MetaCyc_GJFJ_88_MONOMER or MetaCyc_GJFJ_1333_MONOMER or MetaCyc_GJFJ_2083_MONOMER | -
MNXR39737_i | alpha-maltotriose + alpha-D-glucose 1-phosphate(2-) <-> alpha-maltotetraose + phosphate | intracellular | 2.4.1.1 | MetaCyc_GJFJ_88_MONOMER or MetaCyc_GJFJ_1333_MONOMER or MetaCyc_GJFJ_2083_MONOMER | -
MNXR37560_i | a linear malto-oligosaccharide + phosphate <-> a linear malto-oligosaccharide + alpha-D-glucose 1-phosphate(2-) | intracellular | 2.4.1.1 | MetaCyc_GJFJ_88_MONOMER or MetaCyc_GJFJ_1333_MONOMER or MetaCyc_GJFJ_2083_MONOMER | -
MNXR37313_i | beta-D-glucose 1-phosphate(2-) <-> alpha-D-glucose 1-phosphate(2-) | intracellular | - | - | -
MNXR59098_i | H2O + pullulans <-> alpha-maltotriose | intracellular | 3.2.1.135, 3.2.1.41, 3.2.1.54 | MetaCyc_GJFJ_1013_MONOMER | -
MNXR62592_i | alpha-maltotriose + glucan <-> D-glucopyranose + glucan | intracellular | 2.4.1.25 | MetaCyc_GJFJ_2084_MONOMER | -
MNXR19936_i | fragments of immunoglobulin IgA1 <-> an immunoglobulin IgA1 | intracellular | 3.4.24.13 | MetaCyc_GJFJ_1028_MONOMER | -
MNXR61782_i | fragments of immunoglobulin A <-> an immunoglobulin A + H2O | intracellular | 3.4.21.72 | MetaCyc_GJFJ_1028_MONOMER | -
MNXR49336_i | peptidylproline (ω = 180) <-> peptidylproline (ω = 0) | intracellular | 5.2.1.8 | MetaCyc_GJFJ_689_MONOMER or MetaCyc_GJFJ_1439_MONOMER or MetaCyc_GJFJ_370_MONOMER or MetaCyc_GJFJ_884_MONOMER | -
MNXR63873_i | single-stranded DNA <-> a short RNA Segment | intracellular | 2.7.7.- | MetaCyc_GJFJ_972_MONOMER | -
MNXR24139_i | an AP(apurinic or apyrimidinic) site created by glycosylic bond cleavage <-> a damaged DNA (purine or pyrimidine) | intracellular | 3.2.2.23 | MetaCyc_GJFJ_874_MONOMER | -
MNXR61981_i | hyaluronate <-> 4-deoxy-beta-D-gluc-4-enuronosyl-(1->3)-N-acetyl-D-galactosamine | intracellular | 4.2.2.1 | MetaCyc_GJFJ_289_MONOMER | -
MNXR61732_i | H2O + a glycopeptide-D-mannosyl-N4-(N-acetyl-D-glucosaminyl)2-asparagine <-> a glycopeptide-D-mannosyl-N4-N-acetyl-D-glucosamine + N-acetyl-D-glucosamine-asparagine | intracellular | 3.2.1.96 | MetaCyc_GJFJ_444_MONOMER or MetaCyc_GJFJ_869_MONOMER | -
MNXR61487_i | a DNA containing 6-O-methylguanine + peptidyl-cysteine <-> DNA (without 6-O-methylguanine) + a protein-S-methyl-L-cysteine | intracellular | 2.1.1.63 | MetaCyc_GJFJ_1374_MONOMER | -
MNXR37344_i | H2O + myo-inositol monophosphate <-> myo-inositol + phosphate | intracellular | 3.1.3.25 | MetaCyc_GJFJ_1323_MONOMER | -
MNXR58022_i | H2O + 1D-myo-inositol 6-phosphate(2-) <-> myo-inositol + phosphate | intracellular | 3.1.3.25 | - | -
MNXR62244_i | myo-inositol + phosphate <-> 1D-myo-inositol (5)-monophosphate + H2O | intracellular | 3.1.3.25 | - | -
MNXR63326_i | H2O + 1D-myo-inositol (2) monophosphate <-> myo-inositol + phosphate | intracellular | - | - | -
MNXR61793_i | H2O + bleomycin <-> a deamido-bleomycin | intracellular | 3.4.22.40 | MetaCyc_GJFJ_270_MONOMER | -
MNXR24216_i | 3-methyladenine + a DNA containing a purinic site <-> a DNA with alkylated adenine + H2O | intracellular | 3.2.2.20 | MetaCyc_GJFJ_179_MONOMER | -
MNXR62083_i | H(+) + pyrimidine nucleoside + phosphate <-> alpha-D-ribose 1-phosphate(2-) + pyrimidine nucleobase | intracellular | 2.4.2.2 | MetaCyc_GJFJ_753_MONOMER | -
MNXR37237_i | purine ribonucleoside + phosphate <-> alpha-D-ribose 1-phosphate(2-) + purine nucleobase | intracellular | 2.4.2.1 | MetaCyc_GJFJ_745_MONOMER or MetaCyc_GJFJ_747_MONOMER | -
MNXR37677_i | purine ribonucleoside + arsenate(2-) <-> ribose-1-arsenate + purine nucleobase | intracellular | 2.4.2.1 | MetaCyc_GJFJ_745_MONOMER or MetaCyc_GJFJ_747_MONOMER | -
RXN-14029 | a purine 2'-deoxyribonucleoside: + phosphate <-> purine nucleobase + 2-deoxy-alpha-D-ribose 1-phosphate(2-) | intracellular | - | MetaCyc_GJFJ_745_MONOMER or MetaCyc_GJFJ_747_MONOMER | -
RXN-14026 | CMP + H2O <-> cytidine + phosphate | intracellular | - | MetaCyc_GJFJ_115_MONOMER | -
MNXR20028_i | a 3'-terminal unsaturated sugar + a 5'-phosphopolynucleotide <-> a DNA containing abasic site | intracellular | 4.2.99.18 | MetaCyc_GJFJ_1135_MONOMER | -
MNXR24138_i | a DNA containing a apyrimidinic site <-> a damaged DNA pyrimidine | intracellular | 4.2.99.18 | MetaCyc_GJFJ_1135_MONOMER | -
MNXR23438_i | H2O + 7H-purine <-> 2 H(+) + 8-hydroxypurine | intracellular | - | - | -
MNXR23439_i | H2O + 8-hydroxypurine <-> 6,8-dihydroxypurine | intracellular | - | - | -
MNXR23436_i | H2O + hypoxanthine <-> 6,8-dihydroxypurine | intracellular | - | - | -
MNXR63612_i | H2O + 6,8-dihydroxypurine <-> 4 H(+) + urate | intracellular | - | - | -
MNXR21330_i | H2O + 4-coumaroyl-CoA <-> 3-(4-hydroxyphenyl)-3-hydroxy-propionyl-CoA | intracellular | 4.2.1.17 | MetaCyc_GJFJ_384_MONOMER | -
MNXR22956_i | a cis-2-enoyl-CoA + H2O <-> a (3R)-3-hydroxyacyl-CoA | intracellular | 4.2.1.17 | MetaCyc_GJFJ_384_MONOMER | -
MNXR22911_i | H2O + a trans-2-enoyl-CoA <-> a (3R)-3-hydroxyacyl-CoA | intracellular | 4.2.1.119 | MetaCyc_GJFJ_384_MONOMER | -
MNXR20333_i | H2O + a trans-2-enoyl-CoA <-> a (3S)-3-hydroxyacyl-CoA | intracellular | 4.2.1.17, 4.2.1.74 | MetaCyc_GJFJ_384_MONOMER | -
MNXR62415_i | H2O + an N-acetyl-D-galactosalaminyl-[glycoprotein] <-> Polysaccharide + N-acetyl-beta-D-galactosamine | intracellular | 3.2.1.52 | MetaCyc_GJFJ_74_MONOMER or MetaCyc_GJFJ_2124_MONOMER | -
MNXR61873_i | H2O + N-substituted aminoacyl-tRNA <-> an N-substituted amino acid + polynucleotide | intracellular | 3.1.1.29 | MetaCyc_GJFJ_5_MONOMER | -
MNXR63853_i | polynucleotide <-> tRNA containing 5,6-dihydrouridine | intracellular | - | MetaCyc_GJFJ_2170_MONOMER | -
MNXR62606_i | H2O + Asn-tRNA(Asn) <-> 2 H(+) + L-asparagine zwitterion + tRNA(Asn) | intracellular | 3.1.1.29 | MetaCyc_GJFJ_5_MONOMER | -
MNXR62645_i | H2O + beta-D-GlcpNAc-(1->4)-beta-D-GlcpNAc-(1->4)-beta-D-GlcpNAc <-> N-acetyl-D-glucosamine + N,N'-diacetylchitobiose | intracellular | 3.2.1.52 | MetaCyc_GJFJ_74_MONOMER or MetaCyc_GJFJ_2124_MONOMER | -
MNXR63160_i | H2O + 4-hydroxy-2-nonenal-[Cys-Gly] conjugate <-> glycine + 4-hydroxy-2-nonenal-[L-Cys] conjugate | intracellular | 3.4.11.2 | MetaCyc_GJFJ_719_MONOMER | -
MNXR36124_i | S-alkyl-L-cysteine + glycine <-> a [Cys-Gly]-S-conjugate + H2O | intracellular | 3.4.11.2 | MetaCyc_GJFJ_719_MONOMER | -
MNXR61712_i | an N-acetyl-β-D-hexosaminide + H2O <-> an N-acetyl-β-D-hexosamine + A | intracellular | 3.2.1.52 | MetaCyc_GJFJ_74_MONOMER or MetaCyc_GJFJ_2124_MONOMER | -
MNXR62547_i | A + alpha-D-galactose <-> H2O + alpha-D-galactoside | intracellular | 3.2.1.22 | MetaCyc_GJFJ_1837_MONOMER | -
MNXR61892_i | H2O + alpha-lactose <-> beta-D-glucose + beta-D-galactose | intracellular | 3.2.1.108, 3.2.1.23 | MetaCyc_GJFJ_76_MONOMER | -
MNXR59713_i: 3-Ketolactose galactohydrolase | H2O + 3'-ketolactose <-> beta-D-glucose + 3-keto-beta-D-galactose | intracellular | 3.2.1.23 | MetaCyc_GJFJ_76_MONOMER | -
MNXR61839_i | H2O + 6-phosphonato-beta-D-glucosyl-(1->4)-D-glucose(2-) <-> beta-D-glucose + beta-D-glucose 6-phosphate(2-) | intracellular | 3.2.1.86 | MetaCyc_GJFJ_517_MONOMER | -
MNXR20123_i | H2O + beta-melibiose <-> beta-D-glucose + alpha-D-galactose | intracellular | 3.2.1.22 | MetaCyc_GJFJ_1837_MONOMER | -
MNXR24841_i | H2O + alpha,alpha-trehalose 6-phosphate(2-) <-> beta-D-glucose + beta-D-glucose 6-phosphate(2-) | intracellular | 3.2.1.93 | MetaCyc_GJFJ_1820_MONOMER | -
MNXR19791_i | beta-D-glucose + a 1,4-β-D-glucan <-> a 1,4-β-D-glucan | intracellular | 3.2.1.74 | MetaCyc_GJFJ_255_MONOMER or MetaCyc_GJFJ_1989_MONOMER | -
MNXR63102_i | H2O + (R)-4-hydroxymandelonitrile beta-D-glucoside <-> beta-D-glucose + hydrogen cyanide + 4-hydroxybenzaldehyde | intracellular | 3.2.1.21 | MetaCyc_GJFJ_255_MONOMER or MetaCyc_GJFJ_1989_MONOMER | -
MNXR23025_i | H2O + cis-beta-D-glucosyl-2-hydroxycinnamate <-> beta-D-glucose + cis-2-coumarate | intracellular | 3.2.1.21 | MetaCyc_GJFJ_255_MONOMER or MetaCyc_GJFJ_1989_MONOMER | -
MNXR63103_i | H2O + linustatin <-> beta-D-glucose + linamarin | intracellular | 3.2.1.21 | MetaCyc_GJFJ_255_MONOMER or MetaCyc_GJFJ_1989_MONOMER | -
MNXR10073_i: cellobiose glucohydrolase | 2 beta-D-glucose <-> beta-cellobiose + H2O | intracellular | 3.2.1.108, 3.2.1.21, 3.2.1.74 | MetaCyc_GJFJ_255_MONOMER or MetaCyc_GJFJ_1989_MONOMER | -
MNXR63104_i | H2O + neolinustatin <-> beta-D-glucose + lotaustralin | intracellular | 3.2.1.21 | MetaCyc_GJFJ_255_MONOMER or MetaCyc_GJFJ_1989_MONOMER | -
MNXR49061_i | beta-D-glucose + a non glucosylated glucose acceptor <-> beta-D-glucoside + H2O | intracellular | 3.2.1.21 | MetaCyc_GJFJ_255_MONOMER or MetaCyc_GJFJ_1989_MONOMER | -
MNXR63976_i | H2O + methyl β-D-glucoside 6-phosphate <-> methanol + beta-D-glucose 6-phosphate(2-) | intracellular | 3.2.1.86 | MetaCyc_GJFJ_517_MONOMER | -
MNXR19759_i | beta-D-fructofuranose + beta-D-glucose 6-phosphate(2-) <-> sucrose 6(F)-phosphate(2-) + H2O | intracellular | 3.2.1.26 | MetaCyc_GJFJ_1731_MONOMER or MetaCyc_GJFJ_1654_MONOMER | -
MNXR8754_i | beta-D-galactose <-> alpha-D-galactose | intracellular | 5.1.3.3, 5.1.3.- | MetaCyc_GJFJ_82_MONOMER | -
MNXR21524_i | stachyose + H2O <-> alpha-D-galactose + raffinose | intracellular | 3.2.1.22 | MetaCyc_GJFJ_1837_MONOMER | -
MNXR20373_i | H(+) + alpha-D-galactose 1-phosphate(2-) + ADP <-> ATP + alpha-D-galactose | intracellular | 2.7.1.6 | MetaCyc_GJFJ_1792_MONOMER | -
MNXR22116_i | H2O + XXLG xyloglucan oligosaccharide <-> beta-D-galactose + XXXG xyloglucan oligosaccharide | intracellular | 3.2.1.23 | MetaCyc_GJFJ_76_MONOMER | -
MNXR22117_i | H2O + XLXG xyloglucan oligosaccharide <-> beta-D-galactose + XXXG xyloglucan oligosaccharide | intracellular | 3.2.1.23 | MetaCyc_GJFJ_76_MONOMER | -
MNXR22118_i | 2 H2O + XLLG xyloglucan oligosaccharide <-> 2 beta-D-galactose + XXXG xyloglucan oligosaccharide | intracellular | 3.2.1.23 | MetaCyc_GJFJ_76_MONOMER | -
MNXR61701_i | H2O + a beta-D-galactoside <-> beta-D-galactose + a non galactosylated galactose acceptor | intracellular | 3.2.1.23 | MetaCyc_GJFJ_76_MONOMER | -
MNXR63914_i | alpha-lactose <-> beta-(1->6)-galactobiose | intracellular | 3.2.1.- | MetaCyc_GJFJ_76_MONOMER | -
MNXR61653_i | H2O + a tRNA precursor <-> mature tRNA + a single-stranded oligoribonucleotide | intracellular | 3.1.26.11 | MetaCyc_GJFJ_606_MONOMER | -
MNXR52112_i | succinate(2-) + a menaquinone <-> a menaquinol + fumarate(2-) | intracellular | 1.3.5.4 | - | -
MNXR63934_i | protoporphyrinogen(2-) + 3 a menaquinone <-> 3 a menaquinol + Protoporphyrin | intracellular | 1.3.5.3 | - | -
MNXR62124_i | (S)-4,5-dihydroxypentane-2,3-dione <-> (2R,4S)-2-methyl-2,4-dihydroxydihydrofuran-3-one | intracellular | - | - | -
MNXR62125_i | H2O + (2R,4S)-2-methyl-2,4-dihydroxydihydrofuran-3-one <-> (2R,4S)-2-methyltetrahydrofuran-2,3,3,4-tetrol | intracellular | - | - | -
MNXR63871_i | ADP + single-stranded DNA + phosphate <-> a supercoiled duplex DNA + ATP | intracellular | - | MetaCyc_GJFJ_679_MONOMER or MetaCyc_GJFJ_725_MONOMER or MetaCyc_GJFJ_986_MONOMER or MetaCyc_GJFJ_1627_MONOMER or MetaCyc_GJFJ_2184_MONOMER | -
MNXR24206_i | an insertion sequence element IS30 <-> an insertion sequence IS30 with integrated transposon | intracellular | 2.7.7.- | MetaCyc_GJFJ_126_MONOMER or MetaCyc_GJFJ_143_MONOMER or MetaCyc_GJFJ_1357_MONOMER or MetaCyc_GJFJ_1709_MONOMER or MetaCyc_GJFJ_2118_MONOMER | -
MNXR2316_i | (6R)-5,10-methenyltetrahydrofolate + ADP + phosphate <-> (6S)-5-formyltetrahydrofolate(2-) + ATP | intracellular | 6.3.3.2 | MetaCyc_GJFJ_2073_MONOMER | -
MNXR61838_i | ATP + double-stranded DNA <-> a negatively supercoiled DNA + ADP + phosphate | intracellular | 5.99.1.3 | MetaCyc_GJFJ_729_MONOMER or MetaCyc_GJFJ_763_MONOMER or MetaCyc_GJFJ_1080_MONOMER | -
MNXR20040_i | a negatively supercoiled DNA <-> a relaxed DNA | intracellular | 5.99.1.2 | MetaCyc_GJFJ_764_MONOMER or MetaCyc_GJFJ_1120_MONOMER | -
MNXR24194_i | a DNA segment <-> a DNA segment in reverse orientation | intracellular | 5.99.1.- | MetaCyc_GJFJ_451_MONOMER or MetaCyc_GJFJ_801_MONOMER or MetaCyc_GJFJ_1897_MONOMER | -
MNXR38070_i | H2O + 3-β-hydroxyandrost-5-en-17-one 3-sulfate <-> 3 H(+) + dehydroepiandrosterone + sulfate | intracellular | 3.1.6.2 | MetaCyc_GJFJ_1744_MONOMER | -
MNXR59230_i: aryl-sulfate sulfohydrolase | H(+) + phenol + sulfate <-> aryl sulfate + H2O | intracellular | 3.1.6.1 | MetaCyc_GJFJ_1744_MONOMER | -
MNXR20037_i | a cis-Δ3-decenoyl-[acp] <-> a trans-Δ2-decenoyl-[acp] | intracellular | 5.3.3.14 | - | -
MNXR36979_i | N-acyl-D-glucosamine 6-phosphate <-> an N-acyl-D-mannosamine 6-phosphate | intracellular | 5.1.3.9 | MetaCyc_GJFJ_1182_MONOMER or MetaCyc_GJFJ_1617_MONOMER | -
BIOMASS_REACTION | glycine + L-tyrosine zwitterion + L-aspartate(1-) + L-lysinium(1+) + L-threonine zwitterion + L-isoleucine zwitterion + L-leucine zwitterion + L-valine zwitterion + L-argininium(1+) + L-asparagine zwitterion + glutamate(1-) + L-glutamine zwitterion + L-proline + L-histidine zwitterion + L-alanine zwitterion + L-serine + L-cysteine zwitterion + L-methionine zwitterion + L-phenylalanine + L-tryptophan zwitterion + AMP + GMP(3-) + CMP + UMP(2-) + dAMP + dGMP(2-) + dCMP(2-) + dTMP + glycogen + ATP -> ADP + phosphate + biomass | biomass | - | - | -
MNXR19827_i | polypeptide <-> 2 polypeptide | intracellular | 3.4.11.-, 3.4.11.2, 3.4.21.- | MetaCyc_GJFJ_2223_MONOMER or MetaCyc_GJFJ_719_MONOMER | -
MNXR63848_i | H2O + beta-D-fructofuranoside <-> beta-D-fructofuranose + beta-D-fructofuranoside | intracellular | 3.2.1.26 | MetaCyc_GJFJ_1731_MONOMER or MetaCyc_GJFJ_1654_MONOMER | -
MNXR59120_i: Phosphoprotein phosphohydrolase | H2O + a phosphoprotein <-> protein polypeptide chain + phosphate | intracellular | 3.1.3.16 | MetaCyc_GJFJ_1663_MONOMER | -
MNXR59119_i: ATP:protein phosphotransferase | ATP + protein polypeptide chain <-> a phosphoprotein + ADP | intracellular | 2.7.1.13, 2.7.11.1, 2.7.11.10, 2.7.11.11, 2.7.11.12, 2.7.11.13, 2.7.11.17, 2.7.11.21, 2.7.11.22, 2.7.11.24, 2.7.11.25, 2.7.11.30, 2.7.11.8, 2.7.11.9, 2.7.12.1, 2.7.12.2 | MetaCyc_GJFJ_1333_MONOMER or MetaCyc_GJFJ_1662_MONOMER | -